iAC560modified (desmondlun/MOST): genome-scale metabolic model of Leishmania major strain Friedlin
File iAC560modified.xml in the GitHub repository desmondlun/MOST.

The model has 1112 reactions, 1165 metabolites and 560 genes. Metabolites by compartment: cytosol 533, mitochondria 260, extracellular_space 132, glycosome 105, endoplasmic_Reticulum 78, nucleus 44, acidocalcisome 8, flagellum 5.

Subsystems (reactions, genes):
- *Transport, Mitochondrial: 133, 3
- *Purine Metabolism: 71, 47
- *Transport, Peroxisomal: 70, 0
- Exchange and demand reactions: 64, 0
- *Transport, Extracellular: 63, 23
- *Fatty Acid Biosynthesis: 51, 4
- *Glycerophospholipid metabolism: 49, 33
- *Pyrimidine Metabolism: 43, 16
- *Steroid Biosynthesis: 41, 19
- *Transport, Endoplasmic Reticular: 39, 0
- *Fatty Acid Degradation: 35, 17
- *Transport, Nuclear: 33, 0
- *Glycolysis/Gluconeogenesis: 24, 38
- *Fatty Acid Synthesis: 22, 22
- *Methionine Metabolism: 21, 20
- *Valine, leucine, and isoleucine degradation: 19, 15
- *Arginine and Proline Metabolism: 18, 6
- *Glutamate Metabolism: 18, 13
- *Sphingolipid Metabolism: 17, 13
- *Other: 16, 12
- *Citrate Cycle (TCA): 15, 25
- *Pentose Phosphate Pathway: 15, 10
- *Galactose metabolism: 13, 12
- *Oxidative phosphorylation: 13, 55
- *Inositol Phosphate metabolism: 11, 13
- *Tryptophan Metabolism: 11, 9
- *Pyruvate metabolism: 10, 9
- *Folate biosynthesis: 10, 8
- *Glycine, serine and threonine metabolism: 10, 9
- *Caprolactam Degradation: 9, 12
- *Limonene and Pinene Degradation: 8, 10
- *Benzoate Degradation: 8, 8
- *One carbon pool by folate: 8, 6
- *Cysteine Metabolism: 7, 4
- *Alanine and Aspartate Metabolism: 7, 8
- *Fructose and mannose metabolism: 7, 9
- *Stilbene, Coumarine, and Lignin Metabolism: 6, 3
- *Aminosugars metabolism: 6, 6
- *Propanoate Metabolism: 6, 6
- *Tyrosine Metabolism: 6, 9
- *Urea Cycle: 5, 11
- *Porphyrin and Chlorophyll Metabolism: 5, 5
- *Pantothenate and CoA biosynthesis: 5, 3
- *Nicotinate and Nicotinamide Metabolism: 5, 14
- *Vitamin B6 Metabolism: 4, 2
- *Glutathione Metabolism: 4, 5
- *Ubiquinone Biosynthesis: 4, 3
- *Glyoxylate and dicarboxylate metabolism: 4, 3
- *Phenylalanine, Tyrosine, Tryptophan biosynthesis: 4, 4
- *Glycerolipid Metabolism: 3, 4
- *Histidine Metabolism: 3, 4
- *Phenylalanine Metabolism: 3, 5
- *Butanoate metabolism: 3, 5
- *Valine, leucine, and isoleucine biosynthesis: 3, 4
- *Pentose and Glucuronate Interconversions: 3, 2
- *Ether Lipid Metabolism: 2, 2
- *Lysine degradation: 2, 3
- *Terpenoid biosynthesis: 2, 1
- *Streptomycin Biosynthesis: 2, 2
- *Amino Acid Degradation: 2, 0
- *Gamma-Hexachlorocyclohexane Degradation: 2, 2
- *Alkaloid Biosynthesis II: 2, 2
- *Ascorbate and aldarate metabolism: 1, 1
- Reactions with no subsystem: 1, 0
- *Biotin Metabolism: 1, 1
- *Other amino acid metabolism: 1, 2
- *Lysine Biosynthesis: 1, 2
- *Nitrogen metabolism: 1, 1
- *Alkaloid Biosynthesis I: 1, 2

Biomass reaction L.major Biomass Final: 0.0013 1 2 Diacylglycerol L major + 0.4281 L Alanine + 0.0628 AMP + 0.2557 L Arginine + 0.0932 L Asparagine + 0.1728 L Aspartate + 32.26 ATP + 0.0021 Cardiolipin L major + 0.1006 CMP + 0.0672 L Cysteine + 0.0099 dAMP + 0.0147 dCMP + 0.0147 dGMP + 0.0099 dTMP + 0.0565 Ergosterol + 0.1458 L Glutamine + 0.2134 L Glutamate + 0.2297 Glycine + 0.1023 GMP + 32.26 H2O + 0.096 L Histidine + 0.106 L Isoleucine + 0.3271 L Leucine + 0.1184 L Lysine + 0.0015 monoacylglycerol L major + 0.0034 Mannan + 0.0804 L Methionine + 0.062 Phosphatidylcholine L major + 0.0268 phosphatidylethanolamine + 0.1049 L Phenylalanine + 0.2059 L Proline + 0.0092 phosphatidyl 1D myo inositol L major + 0.0333 Putrescine + 0.3193 L Serine + 0.0067 Spermidine + 0.2134 L Threonine + 0.0256 Triglyceride L major + 0.0384 L Tryptophan + 0.0853 L Tyrosine + 0.0593 UMP + 0.255 L Valine + 0.0123 Zymosterol => 32.26 ADP + 32.26 H + 32.26 Phosphate